Alanine, aspartate and glutamate metabolism in Homo sapiens
Subsystem of Generic genome-scale metabolic model of Homo sapiens (QuantitativeBiology/ai-hackathon-humangem), a genome-scale metabolic model of Homo sapiens. It holds 42 reactions and 35 genes.

1. 2-(Nomega-L-arginino)succinate arginine-lyase (fumarate-forming) (MAR03813), EC 4.3.2.1
   arginine + fumarate <=> argininosuccinate  (cytosol)
   Genes: ASL
   Evidence: PMID 11092456, 12055339

2. (S)-1-pyrroline-5-carboxylate:NAD+ oxidoreductase (MAR03822), EC 1.2.1.88
   1-pyrroline-5-carboxylate + 2 H2O + NAD+ => glutamate + H+ + NADH  (mitochondria)
   Genes: ALDH4A1

3. L-glutamate:NAD+ oxidoreductase (deaminating) (MAR03802), EC 1.4.1.3
   AKG + 2 H+ + NADH + NH3 <=> glutamate + H2O + NAD+  (mitochondria)
   Genes: GLUD1 or GLUD2
   Evidence: PMID 11254391, 3377777

4. L-glutamate:NADP+ oxidoreductase (deaminating) (MAR03804), EC 1.4.1.3
   AKG + 2 H+ + NADPH + NH3 <=> glutamate + H2O + NADP+  (mitochondria)
   Genes: GLUD1 or GLUD2
   Evidence: PMID 11254391, 3377777

5. L-Aspartate:2-oxoglutarate aminotransferase (MAR03827), EC 2.6.1.1
   AKG + aspartate <=> glutamate + OAA  (mitochondria)
   Genes: GOT2
   Evidence: PMID 3207426, 7499788, 7719646

6. L-Alanine:2-oxoglutarate aminotransferase (MAR04109), EC 2.6.1.2
   AKG + alanine <=> glutamate + pyruvate  (mitochondria)
   Genes: GPT2
   Evidence: PMID 15663181, 2088925, 454616

7. 4-aminobutanoate:2-oxoglutarate aminotransferase (MAR04693), EC 2.6.1.19
   4-aminobutyrate + AKG <=> glutamate + succinate semialdehyde  (mitochondria)
   Genes: ABAT

8. L-Glutamate:ammonia ligase (ADP-forming) (MAR20191), EC 6.3.1.2
   ATP + glutamate + NH3 => ADP + glutamine + Pi  (mitochondria)
   Genes: GLUL
   Evidence: PMID 11080211, 1356223, 14583610, 16213501, 7595668, 8838581, 9053810

9. L-glutamine amidohydrolase (MAR03892), EC 3.5.1.2, 3.5.1.38
   glutamine + H2O => glutamate + H+ + NH3  (mitochondria)
   Genes: GLS
   Evidence: PMID 11015561, 11130979, 17267261, 6704422

10. L-Glutamine:pyruvate aminotransferase (MAR04197), EC 2.6.1.15, 2.6.1.63
   glutamine + pyruvate => 2-oxoglutaramate + alanine  (mitochondria)
   Genes: AADAT or KYAT3
   Evidence: PMID 12850267, 1296212, 3003500, 4762917, 4797019, 4822504, 5059882

11. 2-oxoglutaramate amidohydrolase (MAR04115), EC 3.5.1.3
   2-oxoglutaramate + H2O => AKG + H+ + NH3  (mitochondria)
   Genes: NIT2
   Evidence: PMID 3003502, 319948, 4436326, 5114531, 894284

12. 3-sulfino-L-alanine:2-oxoglutarate aminotransferase (MAR03865), EC 2.6.1.1, 2.6.1.7
   3-sulfinoalanine + AKG + H+ => 3-sulfinylpyruvic acid + glutamate  (mitochondria)
   Genes: GOT2

13. L-tyrosine:2-oxoglutarate aminotransferase (MAR06780), EC 2.6.1.5, 2.6.1.57, 2.6.1.1
   AKG + tyrosine => 4-hydroxyphenylpyruvate + glutamate  (mitochondria)
   Genes: GOT2 or TAT

14. succinate-semialdehyde:NAD+ oxidoreductase (MAR04285), EC 1.2.1.24, 1.2.1.16
   H2O + NAD+ + succinate semialdehyde => 2 H+ + NADH + succinate  (mitochondria)
   Genes: ALDH5A1
   Evidence: PMID 3190233, 656447, 7616245, 7814412

15. succinate-semialdehyde:NADP+ oxidoreductase (MAR04287), EC 1.2.1.16
   H2O + NADP+ + succinate semialdehyde => 2 H+ + NADPH + succinate  (mitochondria)
   Evidence: PMID 4066712, 7814412

16. Formation of 4-Hydroxy-Butyrate (MAR11565), EC 2.3.1.9
   H+ + NADH + succinate semialdehyde => NAD+ + 4-Hydroxy-Butyrate  (mitochondria)
   Evidence: PMID 9553943, 3126356

17. glutathione:NADP+ oxidoreductase (MAR03870), EC 1.8.1.7
   GSSG + H+ + NADPH => 2 GSH + NADP+  (mitochondria)
   Genes: GSR
   Evidence: PMID 10708558, 10781871, 1154381, 12821209, 237922, 3003504, 31912, 4380255, 6170346, 8981046, 9621574

18. Carbon-dioxide:ammonia ligase (ADP-forming,carbamate-phosphorylating) (MAR03873), EC 6.3.4.16
   2 ATP + CO2 + H2O + NH3 => 2 ADP + carbamoyl-phosphate + 2 H+ + Pi  (mitochondria)
   Genes: CPS1
   Evidence: PMID 15897806, 175068, 2893372, 3886433, 4347313, 7248316

19. glutathione:NADP+ oxidoreductase (MAR04118), EC 1.8.1.7
   GSSG + H+ + NADPH => 2 GSH + NADP+  (cytosol)
   Genes: GSR
   Evidence: PMID 10708558, 10781871, 1154381, 12821209, 237922, 3003504, 31912, 4380255, 6170346, 8981046, 9621574

20. gamma-glutamylcyclotransferase (5-oxoproline) (MAR06972), EC 4.3.2.9
   5-oxoproline + GSH <=> gamma-glutamylglutathione  (cytosol)
   Genes: GGCT
   Evidence: PMID 2570694, 6150932

21. N-acetylglutamate synthase (N-acetyl-L-asparagine) (MAR06968), EC 2.3.1.1
   CoA + H+ + N-acetyl-L-asparagine => acetyl-CoA + asparagine  (mitochondria)
   Genes: NAGS
   Evidence: PMID 12594532, 12459178 Closed in the default model.

22. acetyl-CoA:L-aspartate N-acetyltransferase (MAR08626), EC 2.3.1.17
   acetyl-CoA + aspartate => CoA + H+ + N-acetyl-L-aspartate  (mitochondria)
   Genes: ASPNAT

23. L-asparagine amidohydrolase (MAR03862), EC 3.4.19.5
   asparagine + H2O => aspartate + H+ + NH3  (mitochondria)
   Genes: ASRGL1 or ASPG

24. aspartoacylase (N-acetyl-L-asparagine) (MAR06969), EC 3.5.1.15
   H2O + N-acetyl-L-asparagine => acetate + asparagine  (cytosol)
   Genes: ASPA or ACY3
   Evidence: PMID 10837925, 8252036 Closed in the default model.

25. L-asparagine amidohydrolase (MAR04172), EC 3.5.1.1, 3.5.1.38
   asparagine + H2O => aspartate + H+ + NH3  (cytosol)
   Genes: ASRGL1 or ASPG
   Evidence: PMID 4311065, 4894450

26. L-Citrulline:L-aspartate ligase (AMP-forming) (MAR03811), EC 6.3.4.5
   aspartate + ATP + citrulline => AMP + argininosuccinate + H+ + PPi  (cytosol)
   Genes: ASS1
   Evidence: PMID 12055339, 518841, 6194510, 650761, 652976, 7776957 Closed in the default model.

27. L-Aspartate:2-oxoglutarate aminotransferase (MAR03829), EC 2.6.1.1
   AKG + aspartate <=> glutamate + OAA  (cytosol)
   Genes: GOT1 or GOT1L1
   Evidence: PMID 3207426, 7499788, 7719646

28. L-Glutamate:ammonia ligase (ADP-forming) (MAR03890), EC 6.3.1.2
   ATP + glutamate + NH3 => ADP + glutamine + Pi  (cytosol)
   Genes: GLUL
   Evidence: PMID 11080211, 1356223, 14583610, 16213501, 7595668, 8838581, 9053810

29. L-aspartate:L-glutamine amido-ligase (AMP-forming) (MAR03903), EC 6.3.5.4
   aspartate + ATP + glutamine + H2O => AMP + asparagine + glutamate + H+ + PPi  (cytosol)
   Genes: ASNS
   Evidence: PMID 4216348

30. L-glutamate 1-carboxy-lyase (4-aminobutanoate-forming) (MAR04690), EC 4.1.1.15
   glutamate + H+ => 4-aminobutyrate + CO2  (cytosol)
   Genes: GAD1 or GAD2 Closed in the default model.

31. L-Glutamine:pyruvate aminotransferase (MAR04196), EC 2.6.1.15, 2.6.1.63
   glutamine + pyruvate => 2-oxoglutaramate + alanine  (cytosol)
   Genes: KYAT1
   Evidence: PMID 12850267, 1296212, 3003500, 4762917, 4797019, 4822504, 5059882

32. 2-oxoglutaramate amidohydrolase (MAR04114), EC 3.5.1.3
   2-oxoglutaramate + H2O => AKG + H+ + NH3  (cytosol)
   Genes: NIT2
   Evidence: PMID 3003502, 319948, 4436326, 5114531, 894284

33. L-Alanine:2-oxoglutarate aminotransferase (MAR03899), EC 2.6.1.2
   AKG + alanine => glutamate + pyruvate  (cytosol)
   Genes: GPT
   Evidence: PMID 15663181, 2088925, 454616 Closed in the default model.

34. glutamic-pyruvic transaminase ((S)-2-aminobutanoate) (MAR06970), EC 2.6.1.2
   (S)-2-aminobutanoate + AKG => 2-oxobutyrate + glutamate  (cytosol)
   Genes: GPT
   Evidence: PMID 6820415 Closed in the default model.

35. alanine racemase (MAR07642)
   D-alanine <=> alanine  (cytosol)

36. L-glutamine amidohydrolase (MAR09802), EC 3.5.1.2, 3.5.1.38
   glutamine + H2O => glutamate + H+ + NH3  (cytosol)
   Genes: CAD or GLS2
   Evidence: PMID 11015561, 11130979, 17267261, 6704422

37. D-Aspartate:oxygen oxidoreductase (deaminating) (MAR07641), EC 1.4.3.1
   D-aspartate + FAD + H2O => FADH2 + H+ + NH3 + OAA  (peroxisome)
   Genes: DDO Closed in the default model.

38. N-Acetyl-L-aspartate amidohydrolase (MAR08628), EC 3.5.1.15
   H2O + N-acetyl-L-aspartate => acetate + aspartate  (cytosol)
   Genes: ASPA or ACY3 Closed in the default model.

39. carbamoyl-phosphate synthase (ATP) (MAR08654), EC 6.3.4.16
   2 ATP + HCO3- + NH3 => 2 ADP + carbamoyl-phosphate + H+ + Pi  (mitochondria)
   Genes: CPS1

40. MAR20071, EC 4.3.2.8
   epsilon-(gamma-L-Glutamyl)-L-lysine => 5-oxoproline + lysine  (cytosol)
   Genes: GGACT Closed in the default model.

41. gamma-glutamylcyclotransferase ((S)-2-aminobutanoate) (MAR06971), EC 4.3.2.9
   (S)-2-aminobutanoate + 5-oxoproline <=> gamma-L-glutamyl-L-alpha-aminobutyrate  (cytosol)
   Genes: GGCT
   Evidence: PMID 2570694, 6150932

42. MAR20072, EC 4.3.2.8
   epsilon-(gamma-L-Glutamyl)-L-lysine => 5-oxoproline + lysine  (nucleus)
   Genes: GGACT Closed in the default model.